A KEGG organism pathway
Organism: Listeria monocytogenes Finland 1998 (Prokaryotes > Bacteria > Bacilli > Listeria)
Projected from a reference pathway through KEGG orthologs, so not all of it need apply to this organism.

[Interactions and regulation (reference wiring, genes placed by orthology)]
- LMLG_2711 [dltD] binds LMLG_2709 [dltB].
- LMLG_2710 [dltC] binds D-Alanine.

[Genes]
- LMLG_0031: N-acetylmuramoyl-L-alanine amidase, family 3 protein [K01448; EC 3.5.1.28]
- LMLG_1809: N-acetylmuramoyl-L-alanine amidase, family 3 protein [K01448; EC 3.5.1.28]
- LMLG_0758: serine protease [K04771; EC 3.4.21.107]
- LMLG_2708: D-alanine-poly(phosphoribitol) ligase, subunit 1 [K03367; EC 6.1.1.13]
- LMLG_2709: D-alanyl transfer protein DltB [K03739]
- LMLG_2710: D-alanine-poly(phosphoribitol) ligase, subunit 2 [K14188; EC 6.1.1.13]
- LMLG_2711: extramembranal protein [K03740]
- LMLG_1546: conserved hypothetical protein [K14205; EC 2.3.2.3]

This pathway is Cationic antimicrobial peptide (CAMP) resistance - Listeria monocytogenes Finland 1998.
KEGG pathway lms01503
Class: Human Diseases > Drug resistance: antimicrobial
